Streptomycin biosynthesis in Actinobacillus succinogenes (strain ATCC 55618 / 130Z)
Subsystem of Path2Models BMID000000140364, a genome-scale metabolic model of Actinobacillus succinogenes (strain ATCC 55618 / 130Z). It holds 6 reactions and 10 genes.
The model assigns no subsystems; reactions are grouped by the KEGG pathway of their KEGG reaction, so a group may be only a fragment of its pathway. Arrows are two-way because the pipeline did not curate directions.

reaction | equation | compartment | EC | gene rule | PMID
MNXR19172_i: dTDP-6-deoxy-L-talose:NADP+ 4-oxidoreductase | H(+) + dTDP-4-dehydro-6-deoxy-L-mannose(2-) + NADPH <=> NADP(+) + dTDP-6-deoxy-beta-L-mannose | intracellular | 1.1.1.133, 1.1.1.134 | Asuc_0830 or MetaCyc_GHDX_864_MONOMER | -
MNXR20325_i: dTDP-4-dehydro-6-deoxy-D-glucose 3,5-epimerase | dTDP-4-dehydro-6-deoxy-L-mannose(2-) <=> dTDP-4-dehydro-6-deoxy-alpha-D-glucose | intracellular | 5.1.3.13 | Asuc_0832 or MetaCyc_GHDX_866_MONOMER | -
MNXR5009_i: dTDPglucose 4,6-hydro-lyase | H2O + dTDP-4-dehydro-6-deoxy-alpha-D-glucose <=> dTDP-alpha-D-glucose | intracellular | 4.2.1.46 | Asuc_0826 or MetaCyc_GHDX_860_MONOMER | -
MNXR31449_i: dTTP:alpha-D-glucose-1-phosphate thymidylyltransferase | H(+) + diphosphate(3-) + dTDP-alpha-D-glucose <=> H(+) + dTTP(3-) + alpha-D-glucose 1-phosphate(2-) | intracellular | 2.7.7.24, 2.7.7.33 | Asuc_0829 or MetaCyc_GHDX_863_MONOMER | -
MNXR60386_i: 1D-myo-inositol-3-phosphate lyase (isomerizing) | beta-D-glucose 6-phosphate(2-) <=> 1D-myo-inositol 3-phosphate(2-) | intracellular | 5.5.1.4 | - | -
MNXR3546_i: 1D-myo-Inositol 3-phosphate phosphohydrolase | H2O + 1D-myo-inositol 3-phosphate(2-) <=> myo-inositol + phosphate | intracellular | 3.1.3.25 | Asuc_0861 or MetaCyc_GHDX_899_MONOMER | -